AGORA2 Enterococcus faecium EnGen0318: Terpenoid backbone biosynthesis
Organism: Enterococcus faecium EnGen0318
10 reactions and 10 genes.

reaction | equation | compartment | EC | gene rule | PMID
4-(cytidine 5-diphospho)-2-C-methyl-D-erythritol kinase | 4-(cytidine 5-diphospho)-2-C-methyl-D-erythritol + ATP -> 2-phospho-4-(cytidine 5-diphospho)-2-C-methyl-D-erythritol + ADP + proton | cytosol | 2.7.1.148 | UKI_RS13135 | -
1-deoxy-D-xylulose 5-phosphate synthase | Glyceraldehyde 3-phosphate + proton + Pyruvate -> Carbon dioxide + 1-deoxy-D-xylulose 5-phosphate | cytosol | 4.1.3.37 | 1158648.3.1952.peg | -
geranylgeranyltranstransferase | 2-trans,6-trans,10-trans-geranylgeranyl diphosphate(3-) + Isopentenyl diphosphate -> all-trans-Pentaprenyl diphosphate + Diphosphate | cytosol | 2.5.1.81 | UKI_RS12245 or UKI_RS12240 | -
trans-pentaprenyltranstransferase | Isopentenyl diphosphate + all-trans-Pentaprenyl diphosphate -> all-trans-Hexaprenyl diphosphate + Diphosphate | cytosol | 2.5.1.90 | UKI_RS12245 or UKI_RS12240 | -
trans-hexaprenyltranstransferase | all-trans-Hexaprenyl diphosphate + Isopentenyl diphosphate -> all-trans-Heptaprenyl diphosphate + Diphosphate | cytosol | 2.5.1.30 | UKI_RS12240 and UKI_RS12245 | -
all-trans-Heptaprenyltransferase | all-trans-Heptaprenyl diphosphate + Isopentenyl diphosphate -> all-trans-Octaprenyl diphosphate + Diphosphate | cytosol | 2.5.1.90 | - | -
dimethylallyl-diphosphate:leachianone-G 2-dimethylallyltransferase | Dimethylallyl diphosphate + Leachianone G <-> Diphosphate + Sophoraflavanone G | cytosol | - | UKI_RS06175 | -
dimethylallyl-diphosphate:naringenin 8-dimethylallyltransferase | Dimethylallyl diphosphate + Naringenin <-> Flavaprenin + Diphosphate | cytosol | - | UKI_RS12215 or WP_002304806.1 | -
S-prenyl-L-cysteine:oxygen oxidoreductase | Water + O2 + Prenyl-L-cysteine -> L-cysteine + Hydrogen peroxide + Prenal | cytosol | - | WP_002287588.1 or WP_002296391.1 or msrA or msrA | -
prenyl transferase | Farnesyl diphosphate + 4 Isopentenyl diphosphate -> all-trans-Heptaprenyl diphosphate + 4 Diphosphate | cytosol | 2.5.1.30 | - | -

Genes: UKI_RS13135, 1158648.3.1952.peg, UKI_RS12245, UKI_RS12240, UKI_RS06175, UKI_RS12215, WP_002304806.1, WP_002287588.1, WP_002296391.1, msrA